Glycerolipid metabolism in Halanaerobium praevalens (strain ATCC 33744 / DSM 2228 / GSL)
Subsystem of Path2Models BMID000000142383, a genome-scale metabolic model of Halanaerobium praevalens (strain ATCC 33744 / DSM 2228 / GSL). It holds 8 reactions and 8 genes.
The model assigns no subsystems; reactions are grouped by the KEGG pathway of their KEGG reaction, so a group may be only a fragment of its pathway. Arrows are two-way because the pipeline did not curate directions.

reaction | equation | compartment | EC | gene rule | PMID
ATP:(R)-glycerate 3-phosphotransferase | H(+) + 3-phospho-D-glycerate + ADP <-> D-glycerate + ATP | intracellular | 2.7.1.31 | Hprae_0316 | -
ATP:glycerone phosphotransferase | H(+) + ADP + glycerone phosphate <-> ATP + glycerone | intracellular | 2.7.1.29 | Hprae_0015 or Hprae_0016 | -
acyl-CoA:1-acyl-sn-glycerol-3-phosphate 2-O-acyltransferase | a 1,2-diacylglycerol-3-phosphate + CoA <-> 1-acyl-sn-glycerol 3-phosphate + acyl-CoA | intracellular | 2.3.1.51 | Hprae_0783 | -
acyl-CoA:sn-glycerol-3-phosphate 1-O-acyltransferase | CoA + 1-acyl-sn-glycerol 3-phosphate <-> acyl-CoA + sn-glycerol 3-phosphate(2-) | intracellular | 2.3.1.15 | Hprae_0776 or Hprae_0787 | -
ATP:glycerol 3-phosphotransferase | H(+) + sn-glycerol 3-phosphate(2-) + ADP <-> ATP + alditol | intracellular | 2.7.1.30 | Hprae_0010 | -
sn-glycerol-3-phosphate phosphohydrolase | H2O + sn-glycerol 3-phosphate(2-) <-> alditol + phosphate | intracellular | 3.1.3.21 | Hprae_0010 | -
ATP:1,2-diacylglycerol 3-phosphotransferase | H(+) + a 1,2-diacylglycerol-3-phosphate + ADP <-> ATP + 1,2-diacyl-sn-glycerol | intracellular | 2.7.1.107 | Hprae_0658 | -
1,2-diacyl-sn-glycerol 3-phosphate phosphohydrolase | 1,2-diacyl-sn-glycerol + phosphate <-> a 1,2-diacylglycerol-3-phosphate + H2O | intracellular | 3.1.3.4, 3.1.3.81 | Hprae_0658 | -